# De Novo Triacylglycerol Biosynthesis TG(22:1(13Z)/20:1(11Z)/22:6(4Z,7Z,10Z,13Z,16Z,19Z)) (PW157765)

Organism: Bos taurus
Category: Metabolic
Propagated by homology from PW024441

## Description
A triglyceride (TG, triacylglycerol, TAG, or triacylglyceride) is an ester derived from glycerol and three fatty acids. Triglycerides are the main constituents of body fat in humans and other animals, as well as vegetable fat. They are also present in the blood to enable the bidirectional transference of adipose fat and blood glucose from the liver, and are a major component of human skin oils. (Wikipedia) De novo biosynthesis of triglycerides is also known as the phosphatidic acid pathway, and it is mainly associated with the liver and adipose tissue. All membrane-localized enzymes are coloured dark green in the image. First, dihydroxyacetone phosphate (or glycerone phosphate) from glycolysis is used by the cytosolic enzyme glycerol-3-phosphate dehydrogenase [NAD(+)] to synthesize sn-glycerol 3-phosphate. Second, the mitochondrial outer membrane enzyme glycerol-3-phosphate acyltransferase esterifies an acyl-group to the sn-1 position of sn-glycerol 3-phosphate to form 1-acyl-sn-glycerol 3-phosphate (lysophosphatidic acid or LPA). The next three steps are localized to the endoplasmic reticulum membrane. The enzyme 1-acyl-sn-glycerol-3-phosphate acyltransferase converts LPA into phosphatidic acid (1,2-diacyl-sn-glycerol 3-phosphate) by esterifying an acyl-group to the sn-2 position of the glycerol backbone. Next, magnesium-dependent phosphatidate phosphatase catalyzes the conversion of phosphatidic acid into diacylglycerol. Last, the enzyme diacylglycerol O-acyltransferase synthesizes triacylglycerol from diacylglycerol and a fatty acyl-CoA.

## Reactions among these elements
1. Dihydroxyacetone phosphate + NADH => Glycerol 3-phosphate + NAD; catalyst: Glycerol-3-phosphate dehydrogenase [NAD(+)], cytoplasmic (GPD1)
2. Erucoyl-CoA + Glycerol 3-phosphate => Coenzyme A + LysoPA(22:1(13Z)/0:0); catalyst: Glycerol-3-phosphate acyltransferase (GNPAT)
3. LysoPA(22:1(13Z)/0:0) + Gondoyl-CoA => Coenzyme A + PA(22:1(13Z)/20:1(11Z)); catalyst: 1-Acyl-sn-glycerol-3-phosphate acyltransferase
4. PA(22:1(13Z)/20:1(11Z)) + Water => DG(22:1(13Z)/20:1(11Z)/0:0) + Phosphate; catalyst: Phosphatidate phosphatase
5. DG(22:1(13Z)/20:1(11Z)/0:0) + Docosahexaenoyl-CoA => TG(22:1(13Z)/20:1(11Z)/22:6(4Z,7Z,10Z,13Z,16Z,19Z)) + Coenzyme A; catalyst: Diacylglycerol O-acyltransferase

## Proteins
Glycerol-3-phosphate dehydrogenase [NAD(+)], cytoplasmic (GPD1, Q5EA88); Glycerol-3-phosphate dehydrogenase [NAD(+)], cytoplasmic (GPD1, Q2HJE6); Glycerol-3-phosphate acyltransferase; 1-acyl-sn-glycerol-3-phosphate acyltransferase

## Genes in the diagram
GPAM, AGPAT1, LPIN1, DGAT1

## Metabolites
Coenzyme A; DG(22:1(13Z)/20:1(11Z)/0:0); Dihydroxyacetone phosphate; Docosahexaenoyl-CoA; Erucoyl-CoA; Glycerol 3-phosphate; Gondoyl-CoA; Hydrogen Ion; LysoPA(22:1(13Z)/0:0); NAD; NADH; PA(22:1(13Z)/20:1(11Z)); Phosphate; TG(22:1(13Z)/20:1(11Z)/22:6(4Z,7Z,10Z,13Z,16Z,19Z)); Water